One subsystem of AGORA2 Staphylococcus aureus subsp aureus MSSA476, a genome-scale metabolic model of Staphylococcus aureus subsp aureus MSSA476, version 2.01: 5 reactions and 6 genes.

1. 8-amino-7-oxononanoate synthase, EC 2.3.1.47
   L-alanine + H+ + Pimeloyl-CoA <=> 8-Amino-7-oxononanoate + CO2 + CoA  (cytosol)
   MetaNetX MNXR733

2. adenosylmethionine-8-amino-7-oxononanoate transaminase, EC 2.6.1.62
   8-Amino-7-oxononanoate + S-Adenosyl-L-methionine <=> S-Adenosyl-4-methylthio-2-oxobutanoate + 7,8-Diaminononanoate  (cytosol)
   Genes: 282459.5.2410.peg
   MetaNetX MNXR700

3. dethiobiotin synthase, EC 6.3.3.3
   ATP + CO2 + 7,8-Diaminononanoate => ADP + Dethiobiotin + 3 H+ + phosphate  (cytosol)
   Genes: 282459.5.2411.peg
   MetaNetX MNXR1455

4. Biotin synthase, EC 2.8.1.6
   S-Adenosyl-L-methionine + Dethiobiotin + Sulfur => Biotin + 5-Deoxyadenosine + H+ + L-methionine  (cytosol)
   Genes: 282459.5.2409.peg
   MetaNetX MNXR81823

5. biotin-carboxyl-carrier-protein:carbon-dioxide ligase (ADP-forming)
   Holocarboxylase (biotin covalent bound to Lys residue of apoC) + ATP + Bicarbonate => ADP + Carboxybiotin-carboxyl-carrier protein + H+ + phosphate  (cytosol)
   Genes: SAS_RS07790 and SAS_RS07795 and unknown gene and SAS_RS07425

Genes: 282459.5.2410.peg, SAS_RS07790, SAS_RS07795, SAS_RS07425, 282459.5.2409.peg, 282459.5.2411.peg

Subsystem: Biotin metabolism